One subsystem of AGORA2 Bacillus cereus MSX D12, a genome-scale metabolic model of Bacillus cereus MSX D12, version 2.01: 14 reactions and 33 genes.

- N-acetyl-D-glucosamine 6-phosphate(2-) ⇌ N-Acetyl-D-glucosamine 1-phosphate in the cytosol. Phosphoacetylglucosamine Mutase (EC 5.4.2.3), encoded by WP_001046082.1 or II9_RS07560.
- N-Acetyl-D-glucosamine 1-phosphate + H+ + UTP → Diphosphate + UDP-N-acetyl-alpha-D-glucosamine(2-) in the cytosol. UDP-N-Acetylglucosamine Diphosphorylase (EC 2.7.7.23), encoded by 1053222.3.30_5_4.peg.
- UDP-N-acetyl-alpha-D-glucosamine(2-) ⇌ UDP-N-acetyl-D-mannosamine in the cytosol. UDP-N-acetylglucosamine 2-epimerase (EC 5.1.3.14), encoded by II9_RS01965 or WP_000140134.1.
- UDP-N-acetyl-D-mannosamine + Undecaprenyl diphospho N-acetyl-glucosamine ⇌ N-Acetyl-beta-D-mannosaminyl-1,4-N-acetyl-D- glucosaminyldiphosphoundecaprenol + H+ + UDP in the cytosol. beta-1,4-N-acetylmannosaminyltransferase (EC 2.4.1.187), encoded by II9_RS13885 or II9_RS00855.
- H2O + 2 NAD+ + UDP-N-acetyl-D-mannosamine → 3 H+ + 2 NADH + UDP-N-acetyl-D-mannosaminouronate in the cytosol. UDP-N-acetyl-D-mannosamine oxidoreductase (EC 1.1.1.336), encoded by WP_001103216.1.
- H2O + UDP-N-acetyl-alpha-D-glucosamine(2-) ⇌ N-acetyl-D-mannosamine + H+ + UDP in the cytosol. UDP-N-acetyl-D-glucosamine 2-epimerase (Hydrolysis) (EC 3.2.1.183, 5.1.3.14, 5.1.3.7), encoded by II9_RS01965 or WP_000140134.1.
- N-acetyl-D-mannosamine + ATP → N-acetyl-D-mannosamine 6-phosphate(2-) + ADP + H+ in the cytosol. N-Acetyl-D-Mannosamine Kinase (EC 2.7.1.60), encoded by II9_RS18495.
- UDP-N-acetyl-alpha-D-glucosamine(2-) ⇌ UDP-N-acetyl-D-galactosamine(2-) in the cytosol. UDP-N-Acetylglucosamine 4-Epimerase (EC 5.1.3.7), encoded by II9_RS11675 or II9_RS01650 or II9_RS00705 or WP_000486163.1 or WP_000996533.1 or II9_RS21500 or II9_RS26170 or WP_000723139.1 or II9_RS00680 or WP_001230823.1.
- Phosphoenolpyruvate + UDP-N-acetyl-alpha-D-glucosamine(2-) ⇌ phosphate + UDP-N-acetyl-3-O-(1-carboxyvinyl)-D-glucosamine in the cytosol. UDP-N-acetylglucosamine 1-carboxyvinyltransferase (EC 2.5.1.7), encoded by WP_000411259.1 or II9_RS01505 or II9_RS01265 or WP_000413260.1.
- N-acetyl-D-glucosamine 6-phosphate(2-) + H2O → Acetate + D-Glucosamine 6-phosphate in the cytosol. N-Acetylglucosamine-6-Phosphate Deacetylase (EC 3.5.1.25), encoded by II9_RS18510 or WP_001110428.1 or WP_001983978.1 or II9_RS07745.
- D-Glucosamine 6-phosphate + H2O → D-Fructose 6-phosphate + Ammonium in the cytosol. Glucosamine-6-Phosphate Deaminase (EC 3.5.99.6), encoded by II9_RS07750 or WP_001024206.1.
- D-Fructose 6-phosphate + L-glutamine → D-Glucosamine 6-phosphate + L-glutamate in the cytosol. Glutamine-Fructose-6-Phosphate Transaminase (EC 2.6.1.16), encoded by 1053222.3.5276.peg.
- CDPglucose → CDP-4-dehydro-6-deoxy-D-glucose + H2O in the cytosol. CDPglucose 4,6-hydro-lyase (EC 4.2.1.45), encoded by II9_RS11685 or (II9_RS10195 or WP_000416708.1).
- UDP-glucosamine ⇌ UDP-galactosamine in the cytosol. UDPglucosamine 4-epimerase, encoded by II9_RS26170 or II9_RS21500 or WP_001230823.1 or II9_RS00680 or WP_000723139.1 or WP_000996533.1 or WP_000486163.1 or II9_RS00705 or II9_RS11675 or II9_RS01650.

Genes: WP_001046082.1, II9_RS07560, II9_RS18510, WP_001110428.1, WP_001983978.1, II9_RS07745, II9_RS18495, II9_RS11685, II9_RS10195, WP_000416708.1, II9_RS26170, II9_RS21500, WP_001230823.1, II9_RS00680, WP_000723139.1, WP_000996533.1, WP_000486163.1, II9_RS00705, II9_RS11675, II9_RS01650, II9_RS07750, WP_001024206.1, 1053222.3.5276.peg, II9_RS13885, II9_RS00855, WP_001103216.1, II9_RS01965, WP_000140134.1, WP_000411259.1, II9_RS01505, II9_RS01265, WP_000413260.1, 1053222.3.30_5_4.peg

Subsystem: Aminosugar metabolism